One subsystem of YT_bin_34_pep (JianfengLiu1/Biohydrogen_GEMs_iMeta), a genome-scale metabolic model of an organism or community that the file does not name: 66 reactions and 38 genes.
The model file names no subsystems; reactions are grouped by the subsystem or pathway that their identifiers have in BiGG, VMH, KEGG or MetaCyc, so a group may be only a fragment of its pathway.

- 5-amino-1-(5-phospho-D-ribosyl)imidazole + H2O + NAD+ -> 4-Amino-2-methyl-5-phosphomethylpyrimidine + 2 Formate + 3 H+ + NADH in the cytosol. 4-amino-2-methyl-5-phosphomethylpyrimidine synthetase, encoded by YT_bin_34_GM001498.
- 4-Amino-2-methyl-5-phosphomethylpyrimidine + ATP -> 2-Methyl-4-amino-5-hydroxymethylpyrimidine diphosphate + ADP in the cytosol. Phosphomethylpyrimidine kinase (EC 2.7.4.7), encoded by YT_bin_34_GM002152.
- 2-Methyl-4-amino-5-hydroxymethylpyrimidine diphosphate + 4-Methyl-5-(2-phosphoethyl)-thiazole + H+ -> Diphosphate + Thiamin monophosphate in the cytosol. Thiamine-phosphate diphosphorylase (EC 2.5.1.3), encoded by YT_bin_34_GM002152.
- ATP + Thiamin monophosphate -> ADP + Thiamine diphosphate in the cytosol. Thiamine-phosphate kinase (EC 2.7.4.16), encoded by YT_bin_34_GM000186.
- L-Aspartate + H+ -> Beta-Alanine + CO2 in the cytosol. Aspartate 1-decarboxylase (EC 4.1.1.11, 4.1.1.15), encoded by YT_bin_34_GM001105.
- Beta-Alanine + ATP + (R)-Pantoate -> AMP + H+ + (R)-Pantothenate + Diphosphate in the cytosol. Pantothenate synthase (EC 6.3.2.1), encoded by YT_bin_34_GM001249.
- ATP + (R)-Pantothenate -> D-4'-Phosphopantothenate + ADP + H+ in the cytosol. Pantothenate kinase (EC 2.7.1.33), no gene assigned.
- D-4'-Phosphopantothenate + CTP + L-Cysteine -> N-((R)-4-Phosphopantothenoyl)-L-cysteine + CMP + H+ + Diphosphate in the cytosol. Phosphopantothenate-cysteine ligase (EC 6.3.2.5), encoded by YT_bin_34_GM001251.
- N-((R)-4-Phosphopantothenoyl)-L-cysteine + H+ -> CO2 + Pantetheine 4'-phosphate in the cytosol. Phosphopantothenoylcysteine decarboxylase (EC 4.1.1.36), encoded by YT_bin_34_GM001251.
- ATP + H+ + Pantetheine 4'-phosphate -> Dephospho-CoA + Diphosphate in the cytosol. Pantetheine-phosphate adenylyltransferase (EC 2.7.7.3), encoded by YT_bin_34_GM001842.
- ATP + Dephospho-CoA -> ADP + CoA + H+ in the cytosol. Dephospho-CoA kinase (EC 2.7.1.24), encoded by YT_bin_34_GM001179.
- 2-Dehydropantoate + H+ + NADPH -> NADP+ + (R)-Pantoate in the cytosol. 2-dehydropantoate 2-reductase (EC 1.1.1.169), encoded by YT_bin_34_GM000205 or YT_bin_34_GM000558.
- Oxidized glutathione + H+ + NADPH <-> 2 Reduced glutathione + NADP+ in the cytosol. Glutathione oxidoreductase (EC 1.8.1.7), no gene assigned.
- GTP + H2O -> 2-Amino-4-hydroxy-6-(erythro-1,2,3-trihydroxypropyl)dihydropteridine triphosphate + Formate + H+ in the cytosol. GTP cyclohydrolase I (EC 3.5.4.16), no gene assigned.
- 2-Amino-4-hydroxy-6-(erythro-1,2,3-trihydroxypropyl)dihydropteridine triphosphate + H2O -> Dihydroneopterin monophosphate + H+ + Diphosphate in the cytosol. Dihydroneopterin triphosphate pyrophosphatase (EC 3.6.1.67), encoded by YT_bin_34_GM000300 or YT_bin_34_GM001916.
- Dihydroneopterin monophosphate + H2O -> Dihydroneopterin + Phosphate in the cytosol. Dihydroneopterin monophosphate dephosphorylase (EC 3.6.1.-), encoded by YT_bin_34_GM000300.
- Dihydroneopterin <-> 6-hydroxymethyl dihydropterin + Glycolaldehyde in the cytosol. Dihydroneopterin aldolase reversible (EC 4.1.2.25), no gene assigned.
- 6-hydroxymethyl dihydropterin + ATP -> 6-hydroxymethyl-dihydropterin pyrophosphate + AMP + H+ in the cytosol. 6-hydroxymethyl-dihydropterin pyrophosphokinase (EC 2.7.6.3), no gene assigned.
- 4-Aminobenzoate + 6-hydroxymethyl-dihydropterin pyrophosphate -> Dihydropteroate + Diphosphate in the cytosol. Dihydropteroate synthase (EC 2.5.1.15), encoded by YT_bin_34_GM000224.
- ATP + Dihydropteroate + L-Glutamate -> ADP + 7,8-Dihydrofolate + H+ + Phosphate in the cytosol. Dihydrofolate synthase (EC 6.3.2.12, 6.3.2.17), encoded by YT_bin_34_GM001701.
- 7,8-Dihydrofolate + H+ + NADPH <-> NADP+ + 5,6,7,8-Tetrahydrofolate in the cytosol. Dihydrofolate reductase (EC 1.5.1.3), no gene assigned.
- 4-Methyl-5-(2-hydroxyethyl)-thiazole + ATP -> 4-Methyl-5-(2-phosphoethyl)-thiazole + ADP + H+ in the cytosol. Hydroxyethylthiazole kinase (EC 2.7.1.50), encoded by YT_bin_34_GM000564.
- 4-Amino-5-hydroxymethyl-2-methylpyrimidine + ATP -> 4-Amino-2-methyl-5-phosphomethylpyrimidine + ADP + H+ in the cytosol. Hydroxymethylpyrimidine kinase (ATP) (EC 2.7.1.49), encoded by YT_bin_34_GM002152.
- Isopentenyl diphosphate <-> Dimethylallyl diphosphate in the cytosol. Isopentenyl-diphosphate D-isomerase (EC 5.3.3.2), no gene assigned.
- Dimethylallyl diphosphate + Isopentenyl diphosphate -> Geranyl diphosphate + Diphosphate in the cytosol. Dimethylallyltranstransferase (EC 2.5.1.1), encoded by YT_bin_34_GM001440.
- Geranyl diphosphate + Isopentenyl diphosphate -> Farnesyl diphosphate + Diphosphate in the cytosol. Geranyltranstransferase (EC 2.5.1.10), encoded by YT_bin_34_GM000953 or YT_bin_34_GM000955 or YT_bin_34_GM001440.
- Farnesyl diphosphate + H2O + Protoheme -> Heme O C49H56FeN4O5 + Diphosphate in the cytosol. Heme O synthase (EC 2.5.1.-), no gene assigned.
- Farnesyl diphosphate + 5 Isopentenyl diphosphate -> All-trans-Octaprenyl diphosphate + 5 Diphosphate in the cytosol. Octaprenyl pyrophosphate synthase (EC 2.5.1.90), no gene assigned.
- Farnesyl diphosphate + 8 Isopentenyl diphosphate -> 8 Diphosphate + Undecaprenyl diphosphate in the cytosol. Undecaprenyl diphosphate synthase (EC 2.5.1, 2.5.1.31, 2.5.1.), no gene assigned.
- H2O + NAD+ -> AMP + 2 H+ + NMN in the cytosol. NAD diphosphatase (EC 3.6.1.22, 3.6.1.9), encoded by YT_bin_34_GM001764.
- ATP + H+ + NMN -> NAD+ + Diphosphate in the cytosol. Nicotinamide-nucleotide adenylyltransferase (EC 2.7.7.1, 2.7.7.18), encoded by YT_bin_34_GM002102.
- ATP + NAD+ -> ADP + H+ + NADP+ in the cytosol. NAD kinase (EC 2.7.1.23), encoded by YT_bin_34_GM001040.
- ATP + Deamino-NAD+ + Ammonium -> AMP + H+ + NAD+ + Diphosphate in the cytosol. NAD synthase (nh3) (EC 6.3.1.5, 6.3.5.1), encoded by YT_bin_34_GM002163.
- O-Succinylbenzoyl-CoA -> CoA + 1,4-Dihydroxy-2-naphthoate in the cytosol. Naphthoate synthase (EC 4.1.3.36), no gene assigned.
- Dihydroxyacetone phosphate + L-Glutamine + D-Ribulose 5-phosphate -> L-Glutamate + 3 H2O + H+ + Phosphate + Pyridoxal 5'-phosphate in the cytosol. PDBL_3, encoded by YT_bin_34_GM001995 and YT_bin_34_GM001996.
- ATP + L-Glutamate + TRNA (Glu) -> AMP + L-Glutamyl-tRNA(Glu) + Diphosphate in the cytosol. Glutamyl-tRNA synthetase (EC 6.1.1.17, 6.1.1.24), encoded by YT_bin_34_GM001439.
- L-Glutamyl-tRNA(Glu) + H+ + NADPH -> L-Glutamate 1-semialdehyde + NADP+ + TRNA (Glu) in the cytosol. Glutamyl-tRNA reductase (EC 1.2.1.70), encoded by YT_bin_34_GM000088.
- L-Glutamate 1-semialdehyde <-> 5-Amino-4-oxopentanoate in the cytosol. Glutamate-1-semialdehyde aminotransferase (EC 5.4.3.8), encoded by YT_bin_34_GM000086.
- 2 5-Amino-4-oxopentanoate -> 2 H2O + H+ + Porphobilinogen in the cytosol. Porphobilinogen synthase (EC 4.2.1.24), encoded by YT_bin_34_GM000087.
- H2O + 4 Porphobilinogen -> Hydroxymethylbilane + 4 Ammonium in the cytosol. Hydroxymethylbilane synthase (EC 2.5.1.61, 4.3.1.8), encoded by YT_bin_34_GM000085.
- Hydroxymethylbilane -> H2O + Uroporphyrinogen III in the cytosol. Uroporphyrinogen-III synthase (EC 4.2.1.75), no gene assigned.
- 2 S-Adenosyl-L-methionine + Uroporphyrinogen III -> 2 S-Adenosyl-L-homocysteine + Dihydrosirohydrochlorin + H+ in the cytosol. Uroporphyrinogen methyltransferase (EC 2.1.1.107), encoded by YT_bin_34_GM000084 and YT_bin_34_GM000089.
- Dihydrosirohydrochlorin + NAD+ -> H+ + NADH + Sirohydrochlorin in the cytosol. Sirohydrochlorin dehydrogenase (NAD) (EC 1.3.1.76), encoded by YT_bin_34_GM000084 and YT_bin_34_GM000089.
- Fe2+ + Sirohydrochlorin -> 3 H+ + Siroheme in the cytosol. Sirohydrochlorin ferrochelatase (EC 4.99.1.4), encoded by YT_bin_34_GM000084 and YT_bin_34_GM000089.
- Glyceraldehyde 3-phosphate + L-Glutamine + D-Ribulose 5-phosphate <-> L-Glutamate + 3 H2O + H+ + Phosphate + Pyridoxal 5'-phosphate in the cytosol. Pyridoxal 5-phosphate synthase (EC 4.3.3.6), encoded by YT_bin_34_GM001995 or (YT_bin_34_GM001995 and YT_bin_34_GM001996).
- D-Alanine + Pyridoxal 5'-phosphate -> Pyridoxamine 5'-phosphate + Pyruvate in the cytosol. D-alanine transaminase, encoded by YT_bin_34_GM000226.
- H2O + O2 + Pyridoxamine 5'-phosphate -> Hydrogen peroxide + Ammonium + Pyridoxal 5'-phosphate in the cytosol. Pyridoxamine 5'-phosphate oxidase (EC 1.4.3.5), no gene assigned.
- L-Alanine + Pyridoxal 5'-phosphate -> Pyridoxamine 5'-phosphate + Pyruvate in the cytosol. Alanine transaminase, encoded by YT_bin_34_GM000226.
- Glyceraldehyde 3-phosphate + H+ + Pyruvate -> CO2 + 1-deoxy-D-xylulose 5-phosphate in the cytosol. 1-deoxy-D-xylulose 5-phosphate synthase (EC 2.2.1.7), no gene assigned.
- ATP + L-Cysteine + 1-deoxy-D-xylulose 5-phosphate + L-Tyrosine -> 4-Hydroxy-benzyl alcohol + 4-Methyl-5-(2-phosphoethyl)-thiazole + L-Alanine + AMP + CO2 + H2O + H+ + Diphosphate in the cytosol. Thiazole phosphate synthesis, encoded by YT_bin_34_GM000894 and YT_bin_34_GM001654.
- Dihydroxyacetone phosphate + L-Glutamine + Alpha-D-Ribose 5-phosphate -> L-Glutamate + 3 H2O + H+ + Phosphate + Pyridoxal 5'-phosphate in the cytosol. PDBL_4, encoded by YT_bin_34_GM001995 and YT_bin_34_GM001996.
- Dihydroxyacetone phosphate + Iminoaspartate -> 2 H2O + Phosphate + Quinolinate in the cytosol. Quinolinate synthase (EC 2.5.1.72), encoded by YT_bin_34_GM000970.
- 2 H+ + 5-Phospho-alpha-D-ribose 1-diphosphate + Quinolinate -> CO2 + Nicotinate D-ribonucleotide + Diphosphate in the cytosol. Nicotinate-nucleotide diphosphorylase (carboxylating) (EC 2.4.2.19), encoded by YT_bin_34_GM000829 or YT_bin_34_GM001535.
- 4-amino-4-deoxychorismate -> 4-Aminobenzoate + H+ + Pyruvate in the cytosol. 4-aminobenzoate synthase (EC 4.1.3.38), no gene assigned.
- Chorismate -> 4-Hydroxybenzoate + Pyruvate in the cytosol. Chorismate pyruvate lyase (EC 4.1.3.40), no gene assigned.
- D-Ribulose 5-phosphate -> 3,4-dihydroxy-2-butanone 4-phosphate + Formate in the cytosol. 3,4-Dihydroxy-2-butanone-4-phosphate synthase (EC 4.1.99.12), no gene assigned.
- 4-(1-D-Ribitylamino)-5-aminouracil + 3,4-dihydroxy-2-butanone 4-phosphate -> 6,7-Dimethyl-8-(1-D-ribityl)lumazine + 2 H2O + Phosphate in the cytosol. Riboflavin synthase (EC 2.5.1.78, 2.5.1.9), no gene assigned.
- 2 6,7-Dimethyl-8-(1-D-ribityl)lumazine -> 4-(1-D-Ribitylamino)-5-aminouracil + Riboflavin C17H20N4O6 in the cytosol. Riboflavin synthase (EC 2.5.1.9), no gene assigned.
- ATP + Riboflavin C17H20N4O6 -> ADP + FMN C17H19N4O9P + H+ in the cytosol. Riboflavin kinase (EC 2.7.1.26), no gene assigned.
- ATP + FMN C17H19N4O9P + H+ -> FAD + Diphosphate in the cytosol. FMN adenylyltransferase (EC 2.7.7.2), no gene assigned.
- FMN C17H19N4O9P + H+ + NADPH -> Reduced FMN + NADP+ in the cytosol. FMN reductase (EC 1.5.1.-, 1.5.1.38, 1.5.1.39), encoded by YT_bin_34_GM001244.
- GTP + 3 H2O -> 2,5-Diamino-6-(ribosylamino)-4-(3H)-pyrimidinone 5'-phosphate + Formate + 2 H+ + Diphosphate in the cytosol. GTP cyclohydrolase II (25drapp) (EC 3.5.4.25), no gene assigned.
- 2,5-Diamino-6-(ribosylamino)-4-(3H)-pyrimidinone 5'-phosphate + H2O + H+ -> 5-Amino-6-(5'-phosphoribosylamino)uracil + Ammonium in the cytosol. Diaminohydroxyphosphoribosylaminopryrimidine deaminase (25drapp) (EC 3.5.4.26), no gene assigned.
- 5-Amino-6-(5'-phosphoribosylamino)uracil + H+ + NADPH -> 5-Amino-6-(5'-phosphoribitylamino)uracil + NADP+ in the cytosol. 5-amino-6-(5-phosphoribosylamino)uracil reductase (EC 1.1.1.193), no gene assigned.
- 5-Amino-6-(5'-phosphoribitylamino)uracil + H2O -> 4-(1-D-Ribitylamino)-5-aminouracil + Phosphate in the cytosol. Pyrimidine phosphatase (EC 3.1.3.-, 3.1.3.104), no gene assigned.
- NAD+ + Pyridoxine 5'-phosphate -> H+ + NADH + Pyridoxal 5'-phosphate in the cytosol. Pyridoxine 5'-phosphate oxidase (anaerboic, no gene assigned.

Genes: YT_bin_34_GM000226, YT_bin_34_GM001498, YT_bin_34_GM001105, YT_bin_34_GM001701, YT_bin_34_GM000224, YT_bin_34_GM001440, YT_bin_34_GM000300, YT_bin_34_GM001916, YT_bin_34_GM001179, YT_bin_34_GM000205, YT_bin_34_GM000558, YT_bin_34_GM001244, YT_bin_34_GM000086, YT_bin_34_GM000088, YT_bin_34_GM001439, YT_bin_34_GM000953, YT_bin_34_GM000955, YT_bin_34_GM000564, YT_bin_34_GM000085, YT_bin_34_GM002152, YT_bin_34_GM001764, YT_bin_34_GM001040, YT_bin_34_GM002163, YT_bin_34_GM002102, YT_bin_34_GM000829, YT_bin_34_GM001535, YT_bin_34_GM001249, YT_bin_34_GM001995, YT_bin_34_GM001996, YT_bin_34_GM000087, YT_bin_34_GM001251, YT_bin_34_GM001842, YT_bin_34_GM000970, YT_bin_34_GM000084, YT_bin_34_GM000089, YT_bin_34_GM000894, YT_bin_34_GM001654, YT_bin_34_GM000186

Subsystem: Cofactor and Prosthetic Group Biosynthesis